One subsystem of Andres (Talon-Jost/SynCom), a genome-scale metabolic model of an organism or community that the file does not name: 4 reactions and 1 gene.

1. alpha-ribazole 5-phosphate phosphatase, EC 3.1.3.73
   H2O + alpha-Ribazole 5'-phosphate -> Phosphate + alpha-Ribazole  (cytosol)

2. Adenosylcobalamin 5'-phosphate synthase, EC 2.7.8.26
   alpha-Ribazole + Adenosylcobinamide-GDP <-> H+ + GMP + Calomide  (cytosol)
   Genes: gnl_DSMZ_unitig_0_quiver_consensus_5087640_5086972

3. adenosylcobinamide-GDP ribazoletransferase, EC 2.7.8.26
   Adenosylcobinamide-GDP + N1-(5-Phospho-alpha-D-ribosyl)-5-hydroxybenzimidazole -> H+ + GMP + Coalpha-[alpha-(5-hydroxybenzimidazolyl)]-Cobeta-adenosylcobamide 5'-phosphate  (cytosol)
   Genes: gnl_DSMZ_unitig_0_quiver_consensus_5087640_5086972

4. adenosylcobalamin/?-ribazole phosphatase, EC 3.1.3.73
   H2O + Coalpha-[alpha-(5-hydroxybenzimidazolyl)]-Cobeta-adenosylcobamide 5'-phosphate -> Phosphate + Coalpha-[alpha-(5-hydroxybenzimidazolyl)]-Cobeta-adenosylcobamide  (cytosol)

Subsystem: phenyl adenosylcobamide biosynthesis from adenosylcobinamide-GDP